Cardiolipin Biosynthesis CL(16:0/16:1(9Z)/18:0/16:0) (SMP0077270, PW078286)

Organism: Bos taurus
Category: Metabolite Pathway / Metabolic
Propagated by homology from SMP0027073

Description
Cardiolipin (CL) is an important component of the inner mitochondrial membrane where it constitutes about 20% of the total lipid composition. It is essential for the optimal function of numerous enzymes that are involved in mitochondrial energy metabolism. (Wikipedia) Cardiolipin biosynthesis occurs mainly in the mitochondria, but there also exists an alternative synthesis route for CDP-diacylglycerol that takes place in the endoplasmic reticulum. This second route may supplement this pathway. All membrane-localized enzymes are coloured dark green in the image. First, dihydroxyacetone phosphate (or glycerone phosphate) from glycolysis is used by the cytosolic enzyme glycerol-3-phosphate dehydrogenase [NAD(+)] to synthesize sn-glycerol 3-phosphate. Second, the mitochondrial outer membrane enzyme glycerol-3-phosphate acyltransferase esterifies an acyl-group to the sn-1 position of sn-glycerol 3-phosphate to form 1-acyl-sn-glycerol 3-phosphate (lysophosphatidic acid or LPA). Third, the enzyme 1-acyl-sn-glycerol-3-phosphate acyltransferase converts LPA into phosphatidic acid (PA or 1,2-diacyl-sn-glycerol 3-phosphate) by esterifying an acyl-group to the sn-2 position of the glycerol backbone. PA is then transferred to the inner mitochondrial membrane to continue cardiolipin synthesis. Fourth, magnesium-dependent phosphatidate cytidylyltransferase catalyzes the conversion of PA into CDP-diacylglycerol. Fifth, CDP-diacylglycerol--glycerol-3-phosphate 3-phosphatidyltransferase synthesizes phosphatidylglycerophosphate (PGP). Sixth, phosphatidylglycerophosphatase and protein-tyrosine phosphatase dephosphorylates PGP to form phosphatidylglycerol (PG). Last, cardiolipin synthase catalyzes the synthesis of cardiolipin by transferring a phosphatidyl group from a second CDP-diacylglycerol to PG. It requires a divalent metal cation cofactor.

Steps
1. NADH + Dihydroxyacetone phosphate + Hydrogen Ion => NAD + Glycerol 3-phosphate; enzyme: Glycerol-3-phosphate dehydrogenase [NAD(+)], cytoplasmic (GPD1)
2. Palmityl-CoA + Glycerol 3-phosphate => Coenzyme A + LPA(16:0/0:0); enzyme: Dihydroxyacetone phosphate acyltransferase (GNPAT)
3. LPA(16:0/0:0) + Palmitoleyl-CoA => Coenzyme A + PA(16:0/16:1(9Z)); enzyme: 1-acyl-sn-glycerol-3-phosphate acyltransferase delta (AGPAT4)
4. Transport: PA(16:0/16:1(9Z)) [Mitochondrial Outer Membrane] => PA(16:0/16:1(9Z)) [Mitochondrial Inner Membrane]
5. Cytidine triphosphate + PA(16:0/16:1(9Z)) => CDP-DG(16:0/16:1(9Z)) + Pyrophosphate; enzyme: Phosphatidate cytidylyltransferase 2 (CDS2); EC 2.7.7.41
6. CDP-DG(16:0/16:1(9Z)) + Glycerol 3-phosphate => PGP(16:0/16:1(9Z)) + Cytidine monophosphate; enzyme: CDP-diacylglycerol--glycerol-3-phosphate 3-phosphatidyltransferase, mitochondrial (PGS1); EC 2.7.8.5
7. PGP(16:0/16:1(9Z)) + Water => PG(16:0/16:1(9Z)) + Phosphate; enzyme: Protein tyrosine phosphatase, mitochondrial 1 (PTPMT1)
8. PG(16:0/16:1(9Z)) + CDP-DG(18:0/16:0) => Cytidine monophosphate + CL(16:0/16:1(9Z)/18:0/16:0); enzyme: CRLS1 protein (CRLS1)

Linked pathways
Glycolysis via Dihydroxyacetone phosphate

Proteins
Glycerol-3-phosphate dehydrogenase [NAD(+)], cytoplasmic (GPD1, Q5EA88); Phosphatidate cytidylyltransferase 2 (CDS2, A0JNC1); Dihydroxyacetone phosphate acyltransferase (GNPAT, A4IF87); CDP-diacylglycerol--glycerol-3-phosphate 3-phosphatidyltransferase, mitochondrial (PGS1, Q2KJ28); CRLS1 protein (CRLS1, A5PJS7); Protein tyrosine phosphatase, mitochondrial 1 (PTPMT1, Q2NKZ7); 1-acyl-sn-glycerol-3-phosphate acyltransferase delta (AGPAT4, Q5E9R2)

Metabolites
CDP-DG(16:0/16:1(9Z)); CDP-DG(18:0/16:0); CL(16:0/16:1(9Z)/18:0/16:0); Coenzyme A; Cytidine monophosphate; Cytidine triphosphate; Dihydroxyacetone phosphate; Glycerol 3-phosphate; Hydrogen Ion; LPA(16:0/0:0); NAD; NADH; PA(16:0/16:1(9Z)); PG(16:0/16:1(9Z)); PGP(16:0/16:1(9Z)); Palmitoleyl-CoA; Palmityl-CoA; Phosphate; Pyrophosphate; Water

References
PMID 22409430, PMID 16305752, PMID 19393038